AGORA2 Enterobacter nov ERR2221289: Purine catabolism
Organism: Enterobacter nov ERR2221289
13 reactions and 15 genes.

1. 5aizc decarboxylase (5AIZCDC), EC 4.1.1.21
   5-amino-1-(5-phospho-D-ribosyl)imidazole-4-carboxylate + H+ → 5-amino-1-(5-phospho-D-ribosyl)imidazole + CO2  (cytosol)
   Genes: (ERR2221289.contigs.RAST.CDS.5143 and ERR2221289.contigs.RAST.CDS.5144) or ERR2221289.contigs.RAST.CDS.5144 or ERR2221289.contigs.RAST.CDS.5143

2. Adenosine Deaminase (ADA), EC 3.5.4.4
   Adenosine + H2O + H+ → Inosine + Ammonium  (cytosol)
   Genes: ERR2221289.contigs.RAST.CDS.4597

3. Purine-Nucleoside Phosphorylase (Inosine) (PUNP5), EC 2.4.2.1, 2.4.2.15
   Inosine + phosphate ⇌ Hypoxanthine + alpha-D-Ribose 1-phosphate  (cytosol)
   Genes: (ERR2221289.contigs.RAST.CDS.1986 or ERR2221289.contigs.RAST.CDS.3437) or ERR2221289.contigs.RAST.CDS.4335

4. Purine-Nucleoside Phosphorylase (Deoxyinosine) (PUNP6), EC 2.4.2.1, 2.4.2.4
   Deoxyinosine + phosphate ⇌ 2-Deoxy-D-ribose 1-phosphate + Hypoxanthine  (cytosol)
   Genes: (ERR2221289.contigs.RAST.CDS.3437 or ERR2221289.contigs.RAST.CDS.1986) or ERR2221289.contigs.RAST.CDS.4335

5. Purine-Nucleoside Phosphorylase (Deoxyadenosine) (PUNP2), EC 2.4.2.1
   2-deoxyadenosine + phosphate ⇌ 2-Deoxy-D-ribose 1-phosphate + Adenine  (cytosol)
   Genes: (ERR2221289.contigs.RAST.CDS.1986 or ERR2221289.contigs.RAST.CDS.3437) or ERR2221289.contigs.RAST.CDS.4335

6. Purine-Nucleoside Phosphorylase (Deoxyguanosine) (PUNP4), EC 2.4.2.1, 2.4.2.4
   Deoxyguanosine + phosphate ⇌ 2-Deoxy-D-ribose 1-phosphate + Guanine  (cytosol)
   Genes: (ERR2221289.contigs.RAST.CDS.1986 or ERR2221289.contigs.RAST.CDS.3437) or ERR2221289.contigs.RAST.CDS.4335

7. Guanine Deaminase (GUAD), EC 3.5.4.3
   Guanine + H2O + H+ → Ammonium + Xanthine  (cytosol)
   Genes: ERR2221289.contigs.RAST.CDS.1169

8. Xanthine phosphoribosyltransferase, reversible (XPPTr), EC 2.4.2.22, 2.4.2.8
   Diphosphate + Xanthosine 5-phosphate ⇌ 5-Phospho-alpha-D-ribose 1-diphosphate + Xanthine  (cytosol)
   Genes: ERR2221289.contigs.RAST.CDS.3850 or ERR2221289.contigs.RAST.CDS.5447

9. Xanthine:NAD+ Oxidoreductase (r0502), EC 1.17.1.4
   H2O + NAD+ + Xanthine → H+ + NADH + Urate  (cytosol)
   Genes: unknown gene and ERR2221289.contigs.RAST.CDS.1782 and ERR2221289.contigs.RAST.CDS.1781

10. urate[c]:oxygen oxidoreductase (URAOX), EC 1.7.3.3
   H2O + O2 + Urate → 5-Hydroxyisourate + Hydrogen peroxide  (cytosol)
   Genes: ERR2221289.contigs.RAST.CDS.1167

11. Purine-Nucleoside Phosphorylase (Guanosine) (PUNP3), EC 2.4.2.1, 2.4.2.15
   Guanosine + phosphate ⇌ Guanine + alpha-D-Ribose 1-phosphate  (cytosol)
   Genes: (ERR2221289.contigs.RAST.CDS.1986 or ERR2221289.contigs.RAST.CDS.3437) or ERR2221289.contigs.RAST.CDS.4335

12. adenosine hydrolase (ADNUC), EC 3.2.2.8
   Adenosine + H2O → Adenine + D-ribose  (cytosol)
   Genes: ERR2221289.contigs.RAST.CDS.796 or ERR2221289.contigs.RAST.CDS.167

13. 5-Nucleotidase (IMP) (NTD11), EC 3.1.3.5, 3.1.3.99
   H2O + IMP → Inosine + phosphate  (cytosol)
   Genes: ERR2221289.contigs.RAST.CDS.5170

Genes: ERR2221289.contigs.RAST.CDS.5143, ERR2221289.contigs.RAST.CDS.5144, ERR2221289.contigs.RAST.CDS.4597, ERR2221289.contigs.RAST.CDS.796, ERR2221289.contigs.RAST.CDS.167, ERR2221289.contigs.RAST.CDS.1169, ERR2221289.contigs.RAST.CDS.5170, ERR2221289.contigs.RAST.CDS.1986, ERR2221289.contigs.RAST.CDS.3437, ERR2221289.contigs.RAST.CDS.4335, ERR2221289.contigs.RAST.CDS.1167, ERR2221289.contigs.RAST.CDS.3850, ERR2221289.contigs.RAST.CDS.5447, ERR2221289.contigs.RAST.CDS.1782, ERR2221289.contigs.RAST.CDS.1781